Pathway: 2-Oxocarboxylic acid metabolism - Lachancea thermotolerans
KEGG pathway lth01210
Organism: Lachancea thermotolerans (Eukaryotes > Fungi > Ascomycetes > Saccharomycetes)
The steps and any description are KEGG's general ones. This genome's genes are matched to them by orthology.
Class: Pathway map

Valine/isoleucine biosynthesis, pyruvate => valine / 2-oxobutanoate => isoleucine (module M00019, complete in this genome):
1. Pyruvate => (S)-2-Acetolactate. (S)-2-Acetolactate + CO2 <=> 2 Pyruvate (R00226, EC 2.2.1.6). Catalysed by acetolactate synthase I/II/III large subunit: KLTH0D04532g; acetolactate synthase I/III small subunit: KLTH0H12342g.
2. (S)-2-Acetolactate <=> 3-Hydroxy-3-methyl-2-oxobutanoic acid (R05071, EC 1.1.1.86). Catalysed by ketol-acid reductoisomerase: KLTH0G17292g.
3. 3-Hydroxy-3-methyl-2-oxobutanoic acid => (R)-2,3-Dihydroxy-3-methylbutanoate. (R)-2,3-Dihydroxy-3-methylbutanoate + NADP+ <=> 3-Hydroxy-3-methyl-2-oxobutanoic acid + NADPH + H+ (R04440, EC 1.1.1.86). Catalysed by ketol-acid reductoisomerase: KLTH0G17292g.
Alternative to steps 2-3: (S)-2-Acetolactate => (R)-2,3-Dihydroxy-3-methylbutanoate. (R)-2,3-Dihydroxy-3-methylbutanoate + NADP+ <=> (S)-2-Acetolactate + NADPH + H+ (R04439, EC 1.1.1.86). Catalysed by ketol-acid reductoisomerase: KLTH0G17292g.
4. (R)-2,3-Dihydroxy-3-methylbutanoate => 3-Methyl-2-oxobutanoic acid. (R)-2,3-Dihydroxy-3-methylbutanoate <=> 3-Methyl-2-oxobutanoic acid + H2O (R04441, EC 4.2.1.9). Catalysed by dihydroxy-acid dehydratase: KLTH0B01606g.
5. 3-Methyl-2-oxobutanoic acid <=> L-Valine. L-Valine + 2-Oxoglutarate <=> 3-Methyl-2-oxobutanoic acid + L-Glutamate (R01214, EC 2.6.1.42). Catalysed by branched-chain amino acid aminotransferase: KLTH0D17094g.
6. New starting compound: 2-Oxobutanoate => (S)-2-Aceto-2-hydroxybutanoate. Pyruvate + 2-Oxobutanoate <=> (S)-2-Aceto-2-hydroxybutanoate + CO2 (R08648, EC 2.2.1.6). Catalysed by acetolactate synthase I/II/III large subunit: KLTH0D04532g; acetolactate synthase I/III small subunit: KLTH0H12342g.
7. (S)-2-Aceto-2-hydroxybutanoate <=> (R)-3-Hydroxy-3-methyl-2-oxopentanoate (R05069, EC 1.1.1.86). Catalysed by ketol-acid reductoisomerase: KLTH0G17292g.
8. (R)-3-Hydroxy-3-methyl-2-oxopentanoate => (R)-2,3-Dihydroxy-3-methylpentanoate. (R)-2,3-Dihydroxy-3-methylpentanoate + NADP+ <=> (R)-3-Hydroxy-3-methyl-2-oxopentanoate + NADPH + H+ (R05068, EC 1.1.1.86). Catalysed by ketol-acid reductoisomerase: KLTH0G17292g.
9. (R)-2,3-Dihydroxy-3-methylpentanoate => (S)-3-Methyl-2-oxopentanoic acid. (R)-2,3-Dihydroxy-3-methylpentanoate <=> (S)-3-Methyl-2-oxopentanoic acid + H2O (R05070, EC 4.2.1.9). Catalysed by dihydroxy-acid dehydratase: KLTH0B01606g.
10. (S)-3-Methyl-2-oxopentanoic acid <=> L-Isoleucine. L-Isoleucine + 2-Oxoglutarate <=> (S)-3-Methyl-2-oxopentanoic acid + L-Glutamate (R02199, EC 2.6.1.42). Catalysed by branched-chain amino acid aminotransferase: KLTH0D17094g.

Citrate cycle, first carbon oxidation, oxaloacetate => 2-oxoglutarate (module M00010, complete in this genome):
1. Oxaloacetate + Acetyl-CoA => Citrate. Citrate + CoA <=> Acetyl-CoA + H2O + Oxaloacetate (R00351, EC 2.3.3.1). Catalysed by citrate synthase: KLTH0H12606g.
2. Citrate => Isocitrate. Citrate <=> cis-Aconitate + H2O (R01325, EC 4.2.1.3). Catalysed by aconitate hydratase: KLTH0D03630g. Then: Isocitrate <=> cis-Aconitate + H2O (R01900, EC 4.2.1.3). Catalysed by aconitate hydratase: KLTH0D03630g. Alternatively: Citrate <=> Isocitrate (R01324, EC 4.2.1.3). Catalysed by aconitate hydratase: KLTH0D03630g.
3. Isocitrate => 2-Oxoglutarate. Isocitrate + NADP+ <=> Oxalosuccinate + NADPH + H+ (R01899, EC 1.1.1.42). Catalysed by isocitrate dehydrogenase: KLTH0D14476g, KLTH0H12012g. Then: Oxalosuccinate <=> 2-Oxoglutarate + CO2 (R00268, EC 1.1.1.42). Catalysed by isocitrate dehydrogenase: KLTH0D14476g, KLTH0H12012g. Alternatively: Isocitrate + NADP+ <=> 2-Oxoglutarate + CO2 + NADPH + H+ (R00267, EC 1.1.1.42). Catalysed by isocitrate dehydrogenase: KLTH0D14476g, KLTH0H12012g. Alternatively: Isocitrate + NAD+ <=> 2-Oxoglutarate + CO2 + NADH + H+ (R00709, EC 1.1.1.41). Catalysed by isocitrate dehydrogenase (NAD+): KLTH0F15048g, KLTH0G10186g.

Ornithine biosynthesis, glutamate => ornithine (module M00028, complete in this genome):
1. L-Glutamate => N-Acetyl-L-glutamate. Acetyl-CoA + L-Glutamate <=> CoA + N-Acetyl-L-glutamate (R00259, EC 2.3.1.1). Catalysed by amino-acid N-acetyltransferase: KLTH0H10186g; glutamate N-acetyltransferase / amino-acid N-acetyltransferase: KLTH0B04488g.
2. N-Acetyl-L-glutamate => N-Acetyl-L-glutamate 5-phosphate. ATP + N-Acetyl-L-glutamate <=> ADP + N-Acetyl-L-glutamate 5-phosphate (R02649, EC 2.7.2.8). Catalysed by N-acetyl-gamma-glutamyl-phosphate reductase / acetylglutamate kinase: KLTH0A04576g.
3. N-Acetyl-L-glutamate 5-phosphate => N-Acetyl-L-glutamate 5-semialdehyde. N-Acetyl-L-glutamate 5-semialdehyde + Orthophosphate + NADP+ <=> N-Acetyl-L-glutamate 5-phosphate + NADPH + H+ (R03443, EC 1.2.1.38). Catalysed by N-acetyl-gamma-glutamyl-phosphate reductase / acetylglutamate kinase: KLTH0A04576g.
4. N-Acetyl-L-glutamate 5-semialdehyde => N-Acetylornithine. N-Acetylornithine + 2-Oxoglutarate <=> N-Acetyl-L-glutamate 5-semialdehyde + L-Glutamate (R02283, EC 2.6.1.11). Catalysed by acetylornithine aminotransferase: KLTH0F19448g.
5. N-Acetylornithine => L-Ornithine. N-Acetylornithine + L-Glutamate <=> L-Ornithine + N-Acetyl-L-glutamate (R02282, EC 2.3.1.35). Catalysed by glutamate N-acetyltransferase / amino-acid N-acetyltransferase: KLTH0B04488g.

Lysine biosynthesis, 2-oxoglutarate => 2-oxoadipate (module M00433, complete in this genome):
1. 2-Oxoglutarate + Acetyl-CoA => (R)-2-Hydroxybutane-1,2,4-tricarboxylate. Acetyl-CoA + H2O + 2-Oxoglutarate <=> (R)-2-Hydroxybutane-1,2,4-tricarboxylate + CoA (R00271, EC 2.3.3.14). Catalysed by homocitrate synthase: KLTH0E12848g, KLTH0H02486g.
2. (R)-2-Hydroxybutane-1,2,4-tricarboxylate => (Z)-But-1-ene-1,2,4-tricarboxylate. (R)-2-Hydroxybutane-1,2,4-tricarboxylate <=> (Z)-But-1-ene-1,2,4-tricarboxylate + H2O (R03444, EC 4.2.1.-). Catalysed by homoaconitase: KLTH0F03586g.
3. (Z)-But-1-ene-1,2,4-tricarboxylate => Homoisocitrate. Homoisocitrate <=> (Z)-But-1-ene-1,2,4-tricarboxylate + H2O (R04371, EC 4.2.1.36). Catalysed by homoaconitate hydratase: KLTH0E10582g.
4. Homoisocitrate => 2-Oxoadipate. Homoisocitrate + NAD+ <=> 2-Oxoadipate + CO2 + NADH + H+ (R01934, EC 1.1.1.87). Catalysed by homoisocitrate dehydrogenase: KLTH0G10384g.

Leucine biosynthesis, 2-oxoisovalerate => 2-oxoisocaproate (module M00432, complete in this genome):
1. 3-Methyl-2-oxobutanoic acid + Acetyl-CoA => alpha-Isopropylmalate. alpha-Isopropylmalate + CoA <=> Acetyl-CoA + 3-Methyl-2-oxobutanoic acid + H2O (R01213, EC 2.3.3.13). Catalysed by 2-isopropylmalate synthase: KLTH0D09152g.
2. alpha-Isopropylmalate => (2R,3S)-3-Isopropylmalate. alpha-Isopropylmalate <=> 2-Isopropylmaleate + H2O (R03968, EC 4.2.1.33). Catalysed by 3-isopropylmalate dehydratase: KLTH0E07722g. Then: (2R,3S)-3-Isopropylmalate <=> 2-Isopropylmaleate + H2O (R04001, EC 4.2.1.33). Catalysed by 3-isopropylmalate dehydratase: KLTH0E07722g.
3. (2R,3S)-3-Isopropylmalate => 4-Methyl-2-oxopentanoate. (2R,3S)-3-Isopropylmalate + NAD+ <=> (2S)-2-Isopropyl-3-oxosuccinate + NADH + H+ (R04426, EC 1.1.1.85). Catalysed by 3-isopropylmalate dehydrogenase: KLTH0H12188g. Then: 4-Methyl-2-oxopentanoate + CO2 <=> (2S)-2-Isopropyl-3-oxosuccinate (R01652). Non-enzymatic.

Further reactions:
D-erythro-3-Methylmalate => 2-Oxobutanoate. 2-Oxobutanoate + CO2 + NADH + H+ <=> D-erythro-3-Methylmalate + NAD+ (R00994, EC 1.1.1.85). Catalysed by 3-isopropylmalate dehydrogenase: KLTH0H12188g.
L-Aspartate => 4-Phospho-L-aspartate. ATP + L-Aspartate <=> ADP + 4-Phospho-L-aspartate (R00480, EC 2.7.2.4). Catalysed by aspartate kinase: KLTH0A04004g.
4-Phospho-L-aspartate => L-Aspartate 4-semialdehyde. L-Aspartate 4-semialdehyde + Orthophosphate + NADP+ <=> 4-Phospho-L-aspartate + NADPH + H+ (R02291, EC 1.2.1.11). Catalysed by aspartate-semialdehyde dehydrogenase: KLTH0G11814g.
2-Oxoglutarate <=> L-Glutamate. L-Alanine + 2-Oxoglutarate <=> Pyruvate + L-Glutamate (R00258, EC 2.6.1.2). Catalysed by alanine transaminase: KLTH0G13662g.
Links 2-Oxoglutarate + L-Phenylalanine and L-Glutamate + Phenylpyruvate. L-Phenylalanine + 2-Oxoglutarate <=> Phenylpyruvate + L-Glutamate (R00694, EC 2.6.1.1, 2.6.1.5, 2.6.1.57). Catalysed by aromatic amino acid aminotransferase I / 2-aminoadipate transaminase: KLTH0E07678g, KLTH0G02002g; aspartate aminotransferase, cytoplasmic: KLTH0D04224g; aspartate aminotransferase, mitochondrial: KLTH0D05478g.
Links 2-Oxoglutarate + L-Tyrosine and L-Glutamate + 3-(4-Hydroxyphenyl)pyruvate. L-Tyrosine + 2-Oxoglutarate <=> 3-(4-Hydroxyphenyl)pyruvate + L-Glutamate (R00734, EC 2.6.1.1, 2.6.1.5, 2.6.1.57). Catalysed by aromatic amino acid aminotransferase I / 2-aminoadipate transaminase: KLTH0E07678g, KLTH0G02002g; aspartate aminotransferase, cytoplasmic: KLTH0D04224g; aspartate aminotransferase, mitochondrial: KLTH0D05478g.
2-Oxoglutarate => Succinyl-CoA. 2-Oxoglutarate + CoA + NAD+ <=> Succinyl-CoA + CO2 + NADH + H+ (R08549, EC 1.2.1.105). Catalysed by 2-oxoglutarate dehydrogenase E1 component: KLTH0G09262g; dihydrolipoyl dehydrogenase: KLTH0A02992g; 2-oxoglutarate dehydrogenase E2 component (dihydrolipoamide succinyltransferase): KLTH0G12188g.
Homoisocitrate => Oxaloglutarate. Homoisocitrate + NAD+ <=> Oxaloglutarate + NADH + H+ (R04862, EC 1.1.1.87). Catalysed by homoisocitrate dehydrogenase: KLTH0G10384g.
Oxaloglutarate => 2-Oxoadipate. Oxaloglutarate <=> 2-Oxoadipate + CO2 (R01936, EC 1.1.1.87). Catalysed by homoisocitrate dehydrogenase: KLTH0G10384g.
2-Oxoadipate => Glutaryl-CoA. 2-Oxoadipate + CoA + NAD+ <=> Glutaryl-CoA + CO2 + NADH + H+ (R01933, EC 1.2.1.-). Catalysed by dihydrolipoyl dehydrogenase: KLTH0A02992g; 2-oxoglutarate dehydrogenase E2 component (dihydrolipoamide succinyltransferase): KLTH0G12188g.
2-Oxoadipate <=> L-2-Aminoadipate. L-2-Aminoadipate + 2-Oxoglutarate <=> 2-Oxoadipate + L-Glutamate (R01939, EC 2.6.1.39). Catalysed by aromatic amino acid aminotransferase I / 2-aminoadipate transaminase: KLTH0E07678g, KLTH0G02002g.
Pyruvate => Acetyl-CoA. Pyruvate + CoA + NAD+ <=> Acetyl-CoA + CO2 + NADH + H+ (R00209, EC 1.2.1.104). Catalysed by pyruvate dehydrogenase E1 component subunit alpha: KLTH0G14058g; pyruvate dehydrogenase E1 component subunit beta: KLTH0H06512g; dihydrolipoyl dehydrogenase: KLTH0A02992g; pyruvate dehydrogenase E2 component (dihydrolipoyllysine-residue acetyltransferase): KLTH0G08998g.
3-Methyl-2-oxobutanoic acid => 2-Methylpropanoyl-CoA. 3-Methyl-2-oxobutanoic acid + CoA + NAD+ <=> 2-Methylpropanoyl-CoA + CO2 + NADH + H+ (R01210, EC 1.2.1.25). Catalysed by dihydrolipoyl dehydrogenase: KLTH0A02992g.
2-Oxobutanoate <=> (S)-2-Aminobutanoate. (S)-2-Aminobutanoate + 2-Oxoglutarate <=> 2-Oxobutanoate + L-Glutamate (R10991, EC 2.6.1.42). Catalysed by branched-chain amino acid aminotransferase: KLTH0D17094g.
(S)-3-Methyl-2-oxopentanoic acid => (S)-2-Methylbutanoyl-CoA. (S)-3-Methyl-2-oxopentanoic acid + CoA + NAD+ <=> (S)-2-Methylbutanoyl-CoA + CO2 + NADH + H+ (R03171, EC 1.2.1.25). Catalysed by dihydrolipoyl dehydrogenase: KLTH0A02992g.
Oxaloacetate <=> L-Aspartate. L-Aspartate + 2-Oxoglutarate <=> Oxaloacetate + L-Glutamate (R00355, EC 2.6.1.1). Catalysed by aspartate aminotransferase, cytoplasmic: KLTH0D04224g; aspartate aminotransferase, mitochondrial: KLTH0D05478g.
alpha-Isopropylmalate => (2R,3S)-3-Isopropylmalate. (2R,3S)-3-Isopropylmalate <=> alpha-Isopropylmalate (R10170, EC 4.2.1.33). Catalysed by 3-isopropylmalate dehydratase: KLTH0E07722g.
(2R,3S)-3-Isopropylmalate => 4-Methyl-2-oxopentanoate. (2R,3S)-3-Isopropylmalate + NAD+ <=> 4-Methyl-2-oxopentanoate + CO2 + NADH + H+ (R10052, EC 1.1.1.85). Catalysed by 3-isopropylmalate dehydrogenase: KLTH0H12188g.
4-Methyl-2-oxopentanoate <=> L-Leucine. L-Leucine + 2-Oxoglutarate <=> 4-Methyl-2-oxopentanoate + L-Glutamate (R01090, EC 2.6.1.42). Catalysed by branched-chain amino acid aminotransferase: KLTH0D17094g.
4-Methyl-2-oxopentanoate => 3-Methylbutanoyl-CoA. 4-Methyl-2-oxopentanoate + CoA + NAD+ <=> 3-Methylbutanoyl-CoA + CO2 + NADH + H+ (R01651, EC 1.2.1.25). Catalysed by dihydrolipoyl dehydrogenase: KLTH0A02992g.
L-Alanine <=> Pyruvate. L-Alanine + Glyoxylate <=> Pyruvate + Glycine (R00369, EC 2.6.1.44). Catalysed by alanine-glyoxylate transaminase / serine-glyoxylate transaminase / serine-pyruvate transaminase: KLTH0G18524g.
Links 2-Oxo-5-methylthiopentanoic acid and Homomethionine. 2-Oxo-5-methylthiopentanoic acid + L-Amino acid <=> Homomethionine + 2-Oxo acid (R08622, EC 2.6.1.-). Catalysed by branched-chain amino acid aminotransferase: KLTH0D17094g.
Links 2-Oxo-6-methylthiohexanoic acid and Dihomomethionine. 2-Oxo-6-methylthiohexanoic acid + L-Amino acid <=> Dihomomethionine + 2-Oxo acid (R08626, EC 2.6.1.-). Catalysed by branched-chain amino acid aminotransferase: KLTH0D17094g.

Modules complete in this genome:
Valine/isoleucine biosynthesis, pyruvate => valine / 2-oxobutanoate => isoleucine (M00019)
Ornithine biosynthesis, glutamate => ornithine (M00028)
Citrate cycle, first carbon oxidation, oxaloacetate => 2-oxoglutarate (M00010)
Citrate cycle, second carbon oxidation, 2-oxoglutarate => oxaloacetate (M00011)
Lysine biosynthesis, 2-oxoglutarate => 2-oxoadipate (M00433)
Leucine biosynthesis, 2-oxoisovalerate => 2-oxoisocaproate (M00432)
Pyruvate oxidation, pyruvate => acetyl-CoA (M00307)
